Glycerophospholipid metabolism in Lacticaseibacillus rhamnosus
Subsystem of Lactobacillus rhamnosus strain Lrh39 (Tjmoutinho/Lactobacillus), a genome-scale metabolic model of Lacticaseibacillus rhamnosus. It holds 10 reactions and 11 genes.
The model file names no subsystems; reactions are grouped by the subsystem or pathway that their identifiers have in BiGG, VMH, KEGG or MetaCyc, so a group may be only a fragment of its pathway.

- H2O + Glycerophosphocholine → H+ + Glycerol-3-phosphate + Choline in the cytosol. sn-Glycero-3-phosphocholine glycerophosphohydrolase (EC 3.1.4.2, 3.1.4.46), encoded by 47715_._278_._peg_._2345 or 47715_._278_._peg_._2458 or 47715_._278_._peg_._2832.
- NADP + Glycerol-3-phosphate ⇌ NADPH + H+ + Glycerone-phosphate in the cytosol. sn-Glycerol-3-phosphate:NADP+ 2-oxidoreductase (EC 1.1.1.94), encoded by 47715_._278_._peg_._948 or 47715_._278_._peg_._948.
- NAD + Glycerol-3-phosphate ⇌ NADH + H+ + Glycerone-phosphate in the cytosol. sn-Glycerol-3-phosphate:NAD+ 2-oxidoreductase (EC 1.1.1.8, 1.1.1.94), encoded by 47715_._278_._peg_._948 or 47715_._278_._peg_._948.
- Glycerone-phosphate + Acyl-CoA ⇌ CoA + Acylglycerone phosphate in the cytosol. Acyl-CoA:glycerone-phosphate O-acyltransferase (EC 2.3.1.42), encoded by 47715_._278_._peg_._2393.
- FAD + H+ + Glycerol-3-phosphate ⇌ Glycerone-phosphate + FADH2 in the cytosol. sn-Glycerol-3-phosphate:(acceptor) 2-oxidoreductase (EC 1.1.5.3, 1.1.99.5), encoded by 47715_._278_._peg_._2618.
- H2O + Glycerophosphoethanolamine ⇌ H+ + Glycerol-3-phosphate + Aminoethanol in the cytosol. sn-Glycero-3-phosphoethanolamine glycerophosphohydrolase (EC 3.1.4.2, 3.1.4.46), encoded by 47715_._278_._peg_._2345 or 47715_._278_._peg_._2458 or 47715_._278_._peg_._2832.
- CTP + Glycerol-3-phosphate → PPi + CDPglycerol in the cytosol. CTP:sn-glycerol-3-phosphate cytidylyltransferase (EC 2.7.7.39), no gene assigned.
- Aminoethanol ⇌ NH3 + Acetaldehyde in the cytosol. ethanolamine ammonia-lyase (acetaldehyde-forming) (EC 4.3.1.7), encoded by 47715_._278_._peg_._1082.
- ATP + Choline ⇌ ADP + H+ + Phosphocholine in the cytosol. ATP:choline phosphotransferase (EC 2.7.1.32), encoded by 47715_._278_._peg_._1499 or 47715_._278_._peg_._1500 or 47715_._278_._peg_._1501.
- CTP + Phosphoethanolamine ⇌ PPi + CDPethanolamine in the cytosol. CTP:ethanolamine-phosphate cytidylyltransferase (EC 2.7.7.14), encoded by 47715_._278_._peg_._2277.